Lipopolysaccharide Biosynthesis / Recycling in an organism or community that the file does not name
Subsystem of D_piger (behzadk/ParaGEM), a genome-scale metabolic model of an organism or community that the file does not name. It holds 11 reactions and 3 genes.
The model file names no subsystems; reactions are grouped by the subsystem or pathway that their identifiers have in BiGG, VMH, KEGG or MetaCyc, so a group may be only a fragment of its pathway.

1. 3-deoxy -D-manno-octulosonic -acid 8-phosphate synthase (KDOPS), EC 2.5.1.55
   D-Arabinose 5-phosphate + H2O + Phosphoenolpyruvate => 3-Deoxy-D-manno-octulosonate 8-phosphate + Phosphate  (cytosol)
   Genes: EEB33481_1

2. 3-deoxy-manno-octulosonate-8-phosphatase (KDOPP), EC 3.1.3.45
   H2O + 3-Deoxy-D-manno-octulosonate 8-phosphate => 3-Deoxy-D-manno-2-octulosonate + Phosphate  (cytosol)
   Genes: EEB33479_1

3. 3-deoxy-manno-octulosonate cytidylyltransferase (KDOCT2), EC 2.7.7.38
   CTP + 3-Deoxy-D-manno-2-octulosonate => CMP-3-deoxy-D-manno-octulosonate + Diphosphate  (cytosol)
   Genes: EEB32160_1

4. 3-deoxy-D-manno-octulosonic acid transferase (MOAT), EC 2.4.99.12
   CMP-3-deoxy-D-manno-octulosonate + 2,3,2'3'-Tetrakis(beta-hydroxymyristoyl)-D-glucosaminyl-1,6-beta-D-glucosamine 1,4'-bisphosphate => CMP + H+ + KDO-lipid IV(A)  (cytosol)

5. 3-deoxy-D-manno-octulosonic acid transferase (MOAT2), EC 2.4.99.13
   CMP-3-deoxy-D-manno-octulosonate + KDO-lipid IV(A) => CMP + H+ + KDO(2)-lipid IV(A)  (cytosol)

6. UDP-N-acetylglucosamine acyltransferase (UAGAAT), EC 2.3.1.129
   (R)-3-Hydroxytetradecanoyl-[acyl-carrier protein] + UDP-N-acetyl-D-glucosamine <=> Acyl carrier protein + UDP-3-O-(3-hydroxytetradecanoyl)-N-acetylglucosamine  (cytosol)

7. UDP-3-O-acetylglucosamine deacetylase (UHGADA), EC 3.5.1.108
   H2O + UDP-3-O-(3-hydroxytetradecanoyl)-N-acetylglucosamine => Acetate + UDP-3-O-(3-hydroxytetradecanoyl)-D-glucosamine  (cytosol)

8. UDP-3-O-(3-hydroxymyristoyl)glucosamine acyltransferase (U23GAAT), EC 2.3.1.191
   (R)-3-Hydroxytetradecanoyl-[acyl-carrier protein] + UDP-3-O-(3-hydroxytetradecanoyl)-D-glucosamine => Acyl carrier protein + H+ + UDP-2,3-bis(3-hydroxytetradecanoyl)glucosamine  (cytosol)

9. Lipid A disaccaride synthase (LPADSS), EC 2.4.1.182
   2,3-Bis(3-hydroxytetradecanoyl)-beta-D-glucosaminyl 1-phosphate + UDP-2,3-bis(3-hydroxytetradecanoyl)glucosamine => H+ + Lipid A Disaccharide + UDP  (cytosol)

10. Tetraacyldisaccharide 4'kinase (TDSK), EC 2.7.1.130
   ATP + Lipid A Disaccharide => ADP + H+ + 2,3,2'3'-Tetrakis(beta-hydroxymyristoyl)-D-glucosaminyl-1,6-beta-D-glucosamine 1,4'-bisphosphate  (cytosol)

11. UDP-sugar hydrolase (USHD), EC 3.6.1.54
   H2O + UDP-2,3-bis(3-hydroxytetradecanoyl)glucosamine => 2 H+ + 2,3-Bis(3-hydroxytetradecanoyl)-beta-D-glucosaminyl 1-phosphate + UMP  (cytosol)